Pathway: Lysine degradation - Escherichia coli B REL606
KEGG pathway ebr00310
Organism: Escherichia coli B REL606 (Prokaryotes > Bacteria > Enterobacteria > Escherichia)
The steps and any description are KEGG's general ones. This genome's genes are matched to them by orthology.
Class: Metabolism > Amino acid metabolism

Lysine degradation, bacteria, L-lysine => succinate (module M00956, complete in this genome)
Step 1: L-Lysine => Cadaverine. L-Lysine <=> Cadaverine + CO2 (R00462, EC 4.1.1.18). Catalysed by lysine decarboxylase: ldcC (ECB_00184), cadA (ECB_04002).
Step 2: Cadaverine => 5-Aminopentanal. Cadaverine + 2-Oxoglutarate <=> 5-Aminopentanal + L-Glutamate (R12214, EC 2.6.1.82). Catalysed by putrescine aminotransferase: ygjG (ECB_02942).
Step 3: 5-Aminopentanal => 5-Aminopentanoate. 5-Aminopentanal + NAD+ + H2O <=> 5-Aminopentanoate + NADH + H+ (R12215, EC 1.2.1.19). Catalysed by aminobutyraldehyde dehydrogenase: ydcW (ECB_01401).
Step 4: 5-Aminopentanoate <=> 5-Oxopentanoate. 5-Aminopentanoate + 2-Oxoglutarate <=> 5-Oxopentanoate + L-Glutamate (R02274, EC 2.6.1.48). Catalysed by 4-aminobutyrate aminotransferase / (S)-3-amino-2-methylpropionate transaminase / 5-aminovalerate transaminase: gabT (ECB_02518).
Step 5: 5-Oxopentanoate <=> Glutarate. 5-Oxopentanoate + NAD+ + H2O <=> Glutarate + NADH + H+ (R02401, EC 1.2.1.20). Catalysed by succinate-semialdehyde dehydrogenase / glutarate-semialdehyde dehydrogenase: gabD (ECB_02517).
Step 6: Glutarate + 2-Oxoglutarate => (S)-2-Hydroxyglutarate + Succinate. Glutarate + 2-Oxoglutarate + Oxygen <=> (S)-2-Hydroxyglutarate + Succinate + CO2 (R12216, EC 1.14.11.64). Catalysed by glutarate dioxygenase: csiD (ECB_02515).
Step 7: (S)-2-Hydroxyglutarate => 2-Oxoglutarate. (S)-2-Hydroxyglutarate + Quinone <=> 2-Oxoglutarate + Hydroquinone (R12217, EC 1.1.5.13). Catalysed by (S)-2-hydroxyglutarate dehydrogenase: ygaF (ECB_02516).

Lysine degradation, bacteria, L-lysine => glutarate => succinate/acetyl-CoA (module M00957, partly present)
Step 1: L-Lysine => 5-Aminopentanamide. Reaction R00449. No gene is listed for this step.
Step 2: 5-Aminopentanamide => 5-Aminopentanoate. Reaction R02273. No gene is listed for this step.
Step 3: 5-Aminopentanoate <=> 5-Oxopentanoate. Reaction R02274 (gabT), as in step 4 of module M00956.
Step 4: 5-Oxopentanoate <=> Glutarate. Reaction R02401 (gabD), as in step 5 of module M00956.
Step 5: Glutarate + 2-Oxoglutarate => (S)-2-Hydroxyglutarate + Succinate. Reaction R12216 (csiD), as in step 6 of module M00956.
Step 6: (S)-2-Hydroxyglutarate => 2-Oxoglutarate. Reaction R12217 (ygaF), as in step 7 of module M00956.
Step 7: From the product of step 4: Glutarate => Glutaryl-CoA. Reaction R13035. No gene is listed for this step.
Step 8: Glutaryl-CoA => Crotonoyl-CoA. Reaction R02488. No gene is listed for this step.
Step 9: Crotonoyl-CoA => (S)-3-Hydroxybutanoyl-CoA. (S)-3-Hydroxybutanoyl-CoA <=> Crotonoyl-CoA + H2O (R03026, EC 4.2.1.17). Catalysed by 3-hydroxyacyl-CoA dehydrogenase / enoyl-CoA hydratase / 3-hydroxybutyryl-CoA epimerase: yfcX (ECB_02265); 3-hydroxyacyl-CoA dehydrogenase / enoyl-CoA hydratase / 3-hydroxybutyryl-CoA epimerase / enoyl-CoA isomerase: fadB (ECB_03737).
Step 10: (S)-3-Hydroxybutanoyl-CoA <=> Acetoacetyl-CoA. (S)-3-Hydroxybutanoyl-CoA + NAD+ <=> Acetoacetyl-CoA + NADH + H+ (R01975, EC 1.1.1.35). Catalysed by 3-hydroxyacyl-CoA dehydrogenase / enoyl-CoA hydratase / 3-hydroxybutyryl-CoA epimerase: yfcX; 3-hydroxyacyl-CoA dehydrogenase / enoyl-CoA hydratase / 3-hydroxybutyryl-CoA epimerase / enoyl-CoA isomerase: fadB.
Step 11: Acetoacetyl-CoA => Acetyl-CoA. 2 Acetyl-CoA <=> CoA + Acetoacetyl-CoA (R00238, EC 2.3.1.9). Catalysed by acetyl-CoA C-acetyltransferase: atoB (ECB_02151), yqeF (ECB_02692).

Further reactions
* L-Lysine <=> D-Lysine (R00460, EC 5.1.1.10). Catalysed by amino-acid racemase: ygeA (ECB_02688).
* 2-Oxoadipate => (R)-2-Hydroxyglutarate. 2-Oxoadipate + Oxygen <=> (R)-2-Hydroxyglutarate + CO2 (R13011, EC 1.13.11.93). Catalysed by 2-oxoadipate dioxygenase/decarboxylase: ydcJ (ECB_01380).
* (R)-2-Hydroxyglutarate <=> 2-Oxoglutarate (R13036, EC 1.1.-.-). Catalysed by (R)-2-hydroxyglutarate dehydrogenase: ydiJ (ECB_01656).
* [Dihydrolipoyllysine-residue succinyltransferase] S-glutaryldihydrolipoyllysine => Glutaryl-CoA. Glutaryl-CoA + Enzyme N6-(dihydrolipoyl)lysine <=> CoA + [Dihydrolipoyllysine-residue succinyltransferase] S-glutaryldihydrolipoyllysine (R02571, EC 2.3.1.61). Catalysed by 2-oxoglutarate dehydrogenase E2 component (dihydrolipoamide succinyltransferase): sucB (ECB_00686).
* Enzyme N6-(dihydrolipoyl)lysine => Enzyme N6-(lipoyl)lysine. Enzyme N6-(dihydrolipoyl)lysine + NAD+ <=> Enzyme N6-(lipoyl)lysine + NADH + H+ (R07618, EC 1.8.1.4). Catalysed by dihydrolipoyl dehydrogenase: lpdA (ECB_00115).
* Acetoacetate + Butanoyl-CoA => Acetoacetyl-CoA. Butanoyl-CoA + Acetoacetate <=> Butanoic acid + Acetoacetyl-CoA (R01365, EC 2.8.3.9). Catalysed by acetate CoA/acetoacetate CoA-transferase alpha subunit: atoD (ECB_02148); acetate CoA/acetoacetate CoA-transferase beta subunit: atoA (ECB_02149).

Modules complete in this genome
* Lysine degradation, bacteria, L-lysine => succinate (M00956)
